# Cardiolipin Biosynthesis CL(18:1(9Z)/18:4(6Z,9Z,12Z,15Z)/16:1(9Z)/20:3(11Z,14Z,17Z)) (SMP0653419)

Organism: Rattus norvegicus
Category: Metabolite Pathway / Metabolic
Propagated by homology from SMP02

## Description
Cardiolipin (CL) is an important component of the inner mitochondrial membrane where it constitutes about 20% of the total lipid composition. It is essential for the optimal function of numerous enzymes that are involved in mitochondrial energy metabolism (Wikipedia). Cardiolipin biosynthesis occurs mainly in the mitochondria, but there also exists an alternative synthesis route for CDP-diacylglycerol that takes place in the endoplasmic reticulum. This second route may supplement this pathway. All membrane-localized enzymes are coloured dark green in the image. First, dihydroxyacetone phosphate (or glycerone phosphate) from glycolysis is used by the cytosolic enzyme glycerol-3-phosphate dehydrogenase [NAD(+)] to synthesize sn-glycerol 3-phosphate. Second, the mitochondrial outer membrane enzyme glycerol-3-phosphate acyltransferase esterifies an acyl-group to the sn-1 position of sn-glycerol 3-phosphate to form 1-acyl-sn-glycerol 3-phosphate (lysophosphatidic acid or LPA). Third, the enzyme 1-acyl-sn-glycerol-3-phosphate acyltransferase converts LPA into phosphatidic acid (PA or 1,2-diacyl-sn-glycerol 3-phosphate) by esterifying an acyl-group to the sn-2 position of the glycerol backbone. PA is then transferred to the inner mitochondrial membrane to continue cardiolipin synthesis. Fourth, magnesium-dependent phosphatidate cytidylyltransferase catalyzes the conversion of PA into CDP-diacylglycerol. Fifth, CDP-diacylglycerol--glycerol-3-phosphate 3-phosphatidyltransferase synthesizes phosphatidylglycerophosphate (PGP). Sixth, phosphatidylglycerophosphatase and protein-tyrosine phosphatase dephosphorylates PGP to form phosphatidylglycerol (PG). Last, cardiolipin synthase catalyzes the synthesis of cardiolipin by transferring a phosphatidyl group from a second CDP-diacylglycerol to PG. It requires a divalent metal cation cofactor.

## References
PMID 15057822, PMID 22673903, PMID 15489334, PMID 15632090